Cardiolipin Biosynthesis CL(10:0/10:0/11:0/i-16:0) (SMP0175333)

Organism: Homo sapiens
Category: Metabolic

Summary
Cardiolipin (CL) is an important component of the inner mitochondrial membrane where it constitutes about 20% of the total lipid composition. It is essential for the optimal function of numerous enzymes that are involved in mitochondrial energy metabolism (Wikipedia). Cardiolipin biosynthesis occurs mainly in the mitochondria, but there also exists an alternative synthesis route for CDP-diacylglycerol that takes place in the endoplasmic reticulum. This second route may supplement this pathway. All membrane-localized enzymes are coloured dark green in the image. First, dihydroxyacetone phosphate (or glycerone phosphate) from glycolysis is used by the cytosolic enzyme glycerol-3-phosphate dehydrogenase [NAD(+)] to synthesize sn-glycerol 3-phosphate. Second, the mitochondrial outer membrane enzyme glycerol-3-phosphate acyltransferase esterifies an acyl-group to the sn-1 position of sn-glycerol 3-phosphate to form 1-acyl-sn-glycerol 3-phosphate (lysophosphatidic acid or LPA). Third, the enzyme 1-acyl-sn-glycerol-3-phosphate acyltransferase converts LPA into phosphatidic acid (PA or 1,2-diacyl-sn-glycerol 3-phosphate) by esterifying an acyl-group to the sn-2 position of the glycerol backbone. PA is then transferred to the inner mitochondrial membrane to continue cardiolipin synthesis. Fourth, magnesium-dependent phosphatidate cytidylyltransferase catalyzes the conversion of PA into CDP-diacylglycerol. Fifth, CDP-diacylglycerol--glycerol-3-phosphate 3-phosphatidyltransferase synthesizes phosphatidylglycerophosphate (PGP). Sixth, phosphatidylglycerophosphatase and protein-tyrosine phosphatase dephosphorylates PGP to form phosphatidylglycerol (PG). Last, cardiolipin synthase catalyzes the synthesis of cardiolipin by transferring a phosphatidyl group from a second CDP-diacylglycerol to PG. It requires a divalent metal cation cofactor.

Proteins
Glycerol-3-phosphate dehydrogenase [NAD(+)], cytoplasmic (GPD1, P21695); 1-Acyl-sn-glycerol-3-phosphate acyltransferase epsilon (AGPAT5, Q9NUQ2); Phosphatidate cytidylyltransferase 2 (CDS2, O95674); CDP-diacylglycerol--glycerol-3-phosphate 3-phosphatidyltransferase, mitochondrial (PGS1, Q32NB8); Phosphatidylglycerophosphatase and protein-tyrosine phosphatase 1 (PTPMT1, Q8WUK0); Cardiolipin synthase (CRLS1, Q9UJA2); Glycerol-3-phosphate acyltransferase

Genes in the diagram
GPAM

Metabolites
CDP-DG(10:0/10:0); Coenzyme A; Cytidine monophosphate; Cytidine triphosphate; Decanoyl-CoA; Dihydroxyacetone phosphate; Glycerol 3-phosphate; Hydrogen Ion; LysoPA(10:0/0:0); NAD; NADH; PA(10:0/10:0); PG(16:0/16:0); PGP(10:0/10:0); Phosphate; Pyrophosphate; Water

Reactions among these elements
1. Dihydroxyacetone phosphate + NADH => Glycerol 3-phosphate + NAD; enzyme: Glycerol-3-phosphate dehydrogenase [NAD(+)], cytoplasmic (GPD1)
2. Decanoyl-CoA + Glycerol 3-phosphate => Coenzyme A + LysoPA(10:0/0:0); enzyme: Glycerol-3-phosphate acyltransferase (GPAM), glycerol-3-phosphate acyltransferase
3. LysoPA(10:0/0:0) + Decanoyl-CoA => Coenzyme A + PA(10:0/10:0); enzyme: 1-Acyl-sn-glycerol-3-phosphate acyltransferase epsilon

References
PMID 16678169, PMID 21173190, PMID 22409430, PMID 18238778, PMID 16460752, PMID 24549054, PMID 7772607, PMID 14702039, PMID 17974005